One subsystem of AGORA2 Escherichia coli H120, a genome-scale metabolic model of Escherichia coli H120, version 2.01: 12 reactions and 18 genes.

reaction | equation | compartment | EC | gene rule | PMID
Alanine Racemase | L-alanine ⇌ D-alanine | cytosol | 5.1.1.1 | 656383.3.963.peg or 656383.3.2320.peg | -
D-alanine--D-alanine ligase (EC 6.3.2.4) | 2 D-alanine + ATP → ADP + D-Alanyl-D-alanine + H+ + phosphate | cytosol | 6.3.2.4 | - | -
D-Amino acid dehydrogenase | D-alanine + FAD + H2O → FADH2 + Ammonium + Pyruvate | cytosol | 1.4.99.1 | WP_001266908.1 or EREG_RS18615 | -
N-Acetyl-L-Aspartate Amidohydrolase | N-acetyl-L-aspartate(2-) + H2O → Acetate + L-aspartate | cytosol | 3.5.1.15 | EREG_RS21445 | -
Argininosuccinate Synthase | L-aspartate + ATP + L-citrulline → AMP + N(omega)-(L-Arginino)succinate + H+ + Diphosphate | cytosol | 6.3.4.5 | 656383.3.1600_23.peg | -
Argininosuccinate Lyase | N(omega)-(L-Arginino)succinate ⇌ L-arginine + Fumarate | cytosol | 4.3.2.1 | 656383.3.1004_25.peg or 656383.3.4873_26.peg | -
Asparagine Synthase (Glutamine-Hydrolysing) | L-aspartate + ATP + L-glutamine + H2O → AMP + L-asparagine + L-glutamate + H+ + Diphosphate | cytosol | 6.3.5.4 | 656383.3.3437_11.peg | -
L Aspartate ammonia ligase ADP forming | L-aspartate + ATP + Ammonium ⇌ ADP + L-asparagine + H+ + phosphate | cytosol | - | EREG_RS14765 | -
L-Asparagine Amidohydrolase / Cyanoamino Acid Metabolism / Nitrogen Metabolism Ec:3.5.1.1 Ec:3.5.1.38 | L-asparagine + H2O → L-aspartate + Ammonium | cytosol | 3.5.1.38 | 656383.3.1843_15.peg or 656383.3.330_16.peg | -
asparagine synthetase | L-aspartate + ATP + Ammonium → AMP + L-asparagine + H+ + Diphosphate | cytosol | 6.3.1.1 | 656383.3.4453.peg | -
L-aspartase | L-aspartate → Fumarate + Ammonium | cytosol | 4.3.1.1 | WP_000069437.1 or EREG_RS12000 | -
Aspartate Transaminase | 2-Oxoglutarate + L-aspartate ⇌ L-glutamate + Oxaloacetate | cytosol | 2.6.1.1 | 656383.3.1269.peg or 656383.3.2656.peg or 656383.3.715.peg | -

Subsystem: Alanine and aspartate metabolism